Model Exported from COBRA Toolbox (emilpaulitz/PCM), a genome-scale metabolic model of an organism or community that the file does not name: subsystems with one or two reactions (part 1 of 3)

- alpha-Ketoglutarate, 2-Oxoglutarate + Glutamine + 2 H+, proton + 2 Reduced ferredoxin → 2 Glutamate + 2 Oxidized ferredoxin in the chloroplast. L-glutamate:ferredoxin oxidoreductase (transaminating) (EC 1.4.7.1), encoded by T459_09583 or lcl_AYRZ02000003.1_prot_PHT87477.1_2356.
Subsystem: MetaCyc:L-glutamate biosynthesis V

- alpha-Ketoglutarate, 2-Oxoglutarate + Glutamine + 2 H+, proton + 2 Reduced ferredoxin → 2 Glutamate + 2 Oxidized ferredoxin in the chloroplast. L-glutamate:ferredoxin oxidoreductase (transaminating) (EC 1.4.7.1), encoded by T459_09583 or lcl_AYRZ02000003.1_prot_PHT87477.1_2356.
- Adenosine 5-triphosphate + Ammonia + Glutamate → Adenosine 5-diphosphate + Orthophosphate + Glutamine + H+, proton in the chloroplast. Gln synthetase (EC 6.3.1.2), encoded by T459_02814 or lcl_AYRZ02000001.1_prot_PHT94932.1_2814 or lcl_AYRZ02000005.1_prot_PHT80767.1_221 or lcl_AYRZ02000005.1_prot_PHT81885.1_1339.
Subsystem: MetaCyc:ammonia assimilation cycle II

- alpha-Ketoglutarate, 2-Oxoglutarate + Glutamine + 2 H+, proton + 2 Reduced ferredoxin → 2 Glutamate + 2 Oxidized ferredoxin in the chloroplast. L-glutamate:ferredoxin oxidoreductase (transaminating) (EC 1.4.7.1), encoded by T459_09583 or lcl_AYRZ02000003.1_prot_PHT87477.1_2356.
- Adenosine 5-triphosphate + Ammonia + Glutamate → Adenosine 5-diphosphate + Orthophosphate + Glutamine + H+, proton in the chloroplast. Gln synthetase (EC 6.3.1.2), encoded by T459_02814 or lcl_AYRZ02000001.1_prot_PHT94932.1_2814 or lcl_AYRZ02000005.1_prot_PHT80767.1_221 or lcl_AYRZ02000005.1_prot_PHT81885.1_1339.
Subsystem: MetaCyc:glutamate-glutamine shuttle

- O2, oxygen + 2 L-Tyrosine → 2 3,4-Dihydroxy-L-phenylalanine in the chloroplast. 1,2-benzenediol:oxygen oxidoreductase (EC 1.10.3.1, 1.14.18.1), encoded by T459_01178 or T459_05687 or T459_06784.
- S-Adenosylmethionine + (S)-Scoulerine → Adenosylhomocysteine + H+, proton + Isocorypalmine in the chloroplast. S-adenosyl-L-methionine:(S)-scoclaurine 9-O-methyltransferase (EC 2.1.1.117), encoded by ndhD_GeneID:13540282_NADH. Evidence and GPR from Uniprot or BRENDA
Subsystem: Isoquinoline alkaloid biosynthesis

- NADH + alpha-Ketoglutarate, 2-Oxoglutarate + Glutamine + H+, proton → NAD+ + 2 Glutamate in the chloroplast. L-glutamate:NAD+ oxidoreductase (transaminating) (EC 1.4.1.14), encoded by lcl_AYRZ02000003.1_prot_PHT87477.1_2356.
Subsystem: MetaCyc:L-glutamate biosynthesis IV

- NADH + alpha-Ketoglutarate, 2-Oxoglutarate + Glutamine + H+, proton → NAD+ + 2 Glutamate in the chloroplast. L-glutamate:NAD+ oxidoreductase (transaminating) (EC 1.4.1.14), encoded by lcl_AYRZ02000003.1_prot_PHT87477.1_2356.
- Adenosine 5-triphosphate + Ammonia + Glutamate → Adenosine 5-diphosphate + Orthophosphate + Glutamine + H+, proton in the chloroplast. Gln synthetase (EC 6.3.1.2), encoded by T459_02814 or lcl_AYRZ02000001.1_prot_PHT94932.1_2814 or lcl_AYRZ02000005.1_prot_PHT80767.1_221 or lcl_AYRZ02000005.1_prot_PHT81885.1_1339.
Subsystem: MetaCyc:ammonia assimilation cycle I

- NADPH + H+, proton + Glutathione disulfide → NADP+ + 2 Glutathione in the chloroplast. glutathione:NADP+ oxidoreductase (EC 1.8.1.7), encoded by T459_08909.
Subsystem: MetaCyc:glutathione-peroxide redox reactions

- Adenosine 5-triphosphate + Uridine 5-phosphate ⇌ Adenosine 5-diphosphate + Uridine diphosphate in the chloroplast. ATP:UMP phosphotransferase (EC 2.7.4.14, 2.7.4.22), encoded by T459_08548.
- Adenosine 5-triphosphate + Uridine diphosphate → Adenosine 5-diphosphate + Uridine triphosphate in the chloroplast. ATP:UDP phosphotransferase (EC 2.7.4.6), encoded by T459_10030 or T459_17786 or lcl_AYRZ02000001.1_prot_PHT92251.1_133 or lcl_AYRZ02000001.1_prot_PHT96056.1_3938.
Subsystem: MetaCyc:UTP and CTP de novo biosynthesis

- Serine → Ammonia + Pyruvate in the chloroplast. L-serine ammonia-lyase (EC 4.3.1.19, 4.3.1.17), encoded by T459_22510.
Subsystem: MetaCyc:glycine degradation

- H2O, water + NAD+ + Acetaldehyde → NADH + Acetate + 2 H+, proton in the chloroplast. acetaldehyde:NAD+ oxidoreductase (EC 1.2.1.3, 1.2.1.5), encoded by T459_06876. Imported from aragem model, gpr from Uniprot
- Adenosine 5-triphosphate + CoA + Acetate → Diphosphate, Pyrophosphate + Adenosine 5-monophosphate + [FA0705] CoA 2:0 [Acetyl coenzyme A] in the chloroplast. Acetate:CoA ligase (AMP-forming) (EC 6.2.1.1), encoded by lcl_AYRZ02000002.1_prot_PHT92114.1_3161.
Subsystem: MetaCyc:ethanol degradation II

- H2O, water + Glutamine → Ammonia + Glutamate in the chloroplast. L-glutamine amidohydrolase (EC 1.4.7.1, 2.6.1.85, 6.3.4.2, 6.3.5.5), encoded by T459_09583 or T459_10397 or T459_24318 or lcl_AYRZ02000003.1_prot_PHT87477.1_2356.
Subsystem: MetaCyc:L-glutamine degradation I

- alpha-Ketoglutarate, 2-Oxoglutarate + L-Alanine ⇌ Pyruvate + Glutamate in the chloroplast. L-alanine:2-oxoglutarate aminotransferase (EC 2.6.1.2), encoded by lcl_AYRZ02000003.1_prot_PHT88894.1_3773 or lcl_AYRZ02000006.1_prot_PHT79252.1_1678 or lcl_AYRZ02000008.1_prot_PHT73873.1_55 or lcl_AYRZ02000011.1_prot_PHT68316.1_1137.
Subsystem: MetaCyc:L-alanine biosynthesis II

- alpha-Ketoglutarate, 2-Oxoglutarate + L-Alanine ⇌ Pyruvate + Glutamate in the chloroplast. L-alanine:2-oxoglutarate aminotransferase (EC 2.6.1.2), encoded by lcl_AYRZ02000003.1_prot_PHT88894.1_3773 or lcl_AYRZ02000006.1_prot_PHT79252.1_1678 or lcl_AYRZ02000008.1_prot_PHT73873.1_55 or lcl_AYRZ02000011.1_prot_PHT68316.1_1137.
- H2O, water + NAD+ + Glutamate ⇌ NADH + Ammonia + alpha-Ketoglutarate, 2-Oxoglutarate + H+, proton in the chloroplast. L-glutamate:NAD+ oxidoreductase (deaminating) (EC 1.4.1.14, 1.4.1.2, 1.4.1.3), encoded by lcl_AYRZ02000003.1_prot_PHT87477.1_2356. Imported from aragem model, gpr from Uniprot
Subsystem: MetaCyc:L-alanine degradation II (to D-lactate)

- alpha-Ketoglutarate, 2-Oxoglutarate + L-Alanine ⇌ Pyruvate + Glutamate in the chloroplast. L-alanine:2-oxoglutarate aminotransferase (EC 2.6.1.2), encoded by lcl_AYRZ02000003.1_prot_PHT88894.1_3773 or lcl_AYRZ02000006.1_prot_PHT79252.1_1678 or lcl_AYRZ02000008.1_prot_PHT73873.1_55 or lcl_AYRZ02000011.1_prot_PHT68316.1_1137.
Subsystem: MetaCyc:L-alanine degradation III

- 2 H+, proton + 2 Superoxide ⇌ O2, oxygen + Hydrogen peroxide in the chloroplast. superoxide:superoxide oxidoreductase (EC 1.15.1.1), encoded by T459_09014 or T459_16343 or T459_28711.
- 2 Hydrogen peroxide → 2 H2O, water + O2, oxygen in the chloroplast. hydrogen-peroxide:hydrogen-peroxide oxidoreductase (EC 1.11.1.21, 1.11.1.6), no gene assigned. Imported from aragem model, gpr from Uniprot
Subsystem: MetaCyc:reactive oxygen species degradation

- 2 H+, proton + 2 Superoxide ⇌ O2, oxygen + Hydrogen peroxide in the chloroplast. superoxide:superoxide oxidoreductase (EC 1.15.1.1), encoded by T459_09014 or T459_16343 or T459_28711.
- 2 Hydrogen peroxide → 2 H2O, water + O2, oxygen in the chloroplast. hydrogen-peroxide:hydrogen-peroxide oxidoreductase (EC 1.11.1.21, 1.11.1.6), no gene assigned. Imported from aragem model, gpr from Uniprot
Subsystem: MetaCyc:superoxide radicals degradation

- NAD+ + Malate ⇌ NADH + Oxaloacetate + H+, proton in the chloroplast. (S)-malate:NAD+ oxidoreductase (EC 1.1.1.37), encoded by T459_07602 or T459_10458.
Subsystem: MetaCyc:malate-oxaloacetate shuttle I

- NAD+ + Malate ⇌ NADH + Oxaloacetate + H+, proton in the chloroplast. (S)-malate:NAD+ oxidoreductase (EC 1.1.1.37), encoded by T459_07602 or T459_10458.
Subsystem: MetaCyc:malate-oxaloacetate shuttle II

- alpha-Ketoglutarate, 2-Oxoglutarate + Aspartate ⇌ Glutamate + Oxaloacetate in the chloroplast. L-Aspartate:2-oxoglutarate aminotransferase (EC 2.6.1.1), encoded by T459_21468 or lcl_AYRZ02000008.1_prot_PHT74191.1_373.
Subsystem: MetaCyc:L-aspartate biosynthesis

- alpha-Ketoglutarate, 2-Oxoglutarate + Aspartate ⇌ Glutamate + Oxaloacetate in the chloroplast. L-Aspartate:2-oxoglutarate aminotransferase (EC 2.6.1.1), encoded by T459_21468 or lcl_AYRZ02000008.1_prot_PHT74191.1_373.
Subsystem: MetaCyc:L-aspartate degradation I

- Adenosine 5-triphosphate + Aspartate → Adenosine 5-diphosphate + Aspartyl-4-phosphate in the chloroplast. ATP:L-aspartate 4-phosphotransferase (EC 2.7.2.4), encoded by T459_02076 or T459_21214.
- NADP+ + Orthophosphate + Aspartate 4-semialdehyde ⇌ NADPH + H+, proton + Aspartyl-4-phosphate in the chloroplast. L-Aspartate-4-semialdehyde:NADP+ oxidoreductase (phosphorylating) (EC 1.2.1.11), no gene assigned.
Subsystem: MetaCyc:L-homoserine biosynthesis

- Adenosine 5-triphosphate + Cytidine 5-monophosphate ⇌ Adenosine 5-diphosphate + CDP in the chloroplast. ATP:CMP phosphotransferase (EC 2.7.4.14, 2.7.4.25), no gene assigned. Imported from aragem model, gpr from Uniprot
- Adenosine 5-triphosphate + CDP → Adenosine 5-diphosphate + Cytidine triphosphate in the chloroplast. ATP:CDP phosphotransferase (EC 2.7.4.6), encoded by T459_10030 or T459_17786 or lcl_AYRZ02000001.1_prot_PHT92251.1_133 or lcl_AYRZ02000001.1_prot_PHT96056.1_3938.
Subsystem: MetaCyc:CMP phosphorylation

- [FA0705] CoA 2:0 [Acetyl coenzyme A] + Serine → CoA + O-Acetyl-L-serine in the chloroplast. acetyl-CoA:L-serine O-acetyltransferase (EC 2.3.1.30), encoded by T459_20883 or T459_24664.
- Hydrosulfide + O-Acetyl-L-serine → Acetate + Cysteine in the chloroplast. O3-acetyl-L-serine:hydrogen-sulfide 2-amino-2-carboxyethyltransferase; (EC 2.5.1.47), encoded by T459_03488.
Subsystem: MetaCyc:L-cysteine biosynthesis I

- NADP+ + D-Glucose 6-phosphate → NADPH + 3 H+, proton + Glucono-delta-lactone-6-phosphate in the chloroplast. D-glucose-6-phosphate:NADP+ 1-oxidoreductase (EC 1.1.1.49), encoded by T459_19380 or lcl_AYRZ02000007.1_prot_PHT75858.1_783.
- H2O, water + Glucono-delta-lactone-6-phosphate → H+, proton + 6-Phospho-D-gluconate in the chloroplast. 6-Phosphogluconolactonase (EC 3.1.1.31), encoded by T459_09678.
Subsystem: MetaCyc:pentose phosphate pathway (oxidative branch) I

- NADH + H+, proton + Dihydroxyacetone phosphate → NAD+ + sn-Glycerol 3-phosphate in the chloroplast. sn-Glycerol-3-phosphate:NAD+ 2-oxidoreductase (EC 1.1.1.8), encoded by lcl_AYRZ02000002.1_prot_PHT89705.1_752 or lcl_AYRZ02000006.1_prot_PHT78347.1_773.
Subsystem: MetaCyc:glycerol-3-phosphate shuttle

- Adenosine 5-triphosphate + Glutamate + Cysteine → Adenosine 5-diphosphate + Orthophosphate + gamma-L-Glutamyl-L-cysteine in the chloroplast. L-glutamate:L-cysteine gamma-ligase (ADP-forming) (EC 6.3.2.2), no gene assigned.
- Adenosine 5-triphosphate + Glycine + gamma-L-Glutamyl-L-cysteine → Adenosine 5-diphosphate + Orthophosphate + Glutathione + 2 H+, proton in the chloroplast. gamma-L-glutamyl-L-cysteine:glycine ligase (ADP-forming) (EC 6.3.2.3), no gene assigned. Imported from aragem model, gpr from Uniprot
Subsystem: MetaCyc:glutathione biosynthesis

- NAD+ + 3-Hydroxypropanoate ⇌ NADH + H+, proton + 3-Oxopropanoate in the chloroplast. 3-hydroxypropanoate:NAD+ oxidoreductase (EC 1.1.1.59), no gene assigned. Evidence and GPR from Uniprot or BRENDA
- Adenosine 5-triphosphate + CoA + 4 H+, proton + Propanoate → Diphosphate, Pyrophosphate + Adenosine 5-monophosphate + Propanoyl-CoA in the chloroplast. Propanoate:CoA ligase (AMP-forming) (EC 6.2.1.1), encoded by lcl_AYRZ02000002.1_prot_PHT92114.1_3161.
Subsystem: MetaCyc:beta-alanine biosynthesis II

- Glyceraldehyde 3-phosphate ⇌ Dihydroxyacetone phosphate in the chloroplast. D-glyceraldehyde-3-phosphate aldose-ketose-isomerase (EC 5.3.1.1), no gene assigned.
- Adenosine 5-triphosphate + H+, proton + myo-Inositol → Adenosine 5-diphosphate + 1D-myo-Inositol 3-phosphate in the chloroplast. ATP:1D-myo-inositol 3-phosphotransferase; (EC 2.7.1.64), encoded by unknown gene. Evidence and GPR from Uniprot or BRENDA
Subsystem: Inositol phosphate metabolism

- Adenosine 5-triphosphate + dADP → Adenosine 5-diphosphate + dATP in the chloroplast. ATP:dADP phosphotransferase (EC 2.7.4.6), encoded by T459_10030 or T459_17786 or lcl_AYRZ02000001.1_prot_PHT92251.1_133 or lcl_AYRZ02000001.1_prot_PHT96056.1_3938.
Subsystem: MetaCyc:adenosine deoxyribonucleotides de novo biosynthesis I

- NADP+ + H+, proton + 2 Reduced ferredoxin ⇌ NADPH + 2 Oxidized ferredoxin in the chloroplast. Ferredoxin:NADP+ oxidoreductase (EC 1.18.1.2), encoded by At1g20020 and lcl_AYRZ02000002.1_prot_PHT91106.1_2153.
Subsystem: MetaCyc:photosynthesis light reactions I (plastocyanin)

- H+, proton + Prephenate ⇌ H2O, water + CO2, carbon dioxide + Phenylpyruvate in the chloroplast. prephenate hydro-lyase (decarboxylating; phenylpyruvate-forming) (EC 4.2.1.91, 4.2.1.51), encoded by lcl_AYRZ02000006.1_prot_PHT80031.1_2457.
Subsystem: MetaCyc:L-phenylalanine biosynthesis III (cytosolic, plants)

- Adenosine 5-triphosphate + Carbamate ⇌ Adenosine 5-diphosphate + H+, proton + Carbamoyl phosphate in the chloroplast. ATP:carbamate phosphotransferase (EC 6.3.5.5), encoded by T459_10397 or T459_24318.
- L-Ornithine + Carbamoyl phosphate ⇌ Orthophosphate + L-Citrulline in the chloroplast. Carbamoyl-phosphate:L-ornithine carbamoyltransferase (EC 2.1.3.3), no gene assigned.
Subsystem: MetaCyc:L-citrulline degradation

- Adenosine 5-triphosphate + Homoserine → Adenosine 5-diphosphate + H+, proton + O-Phosphohomoserine in the chloroplast. H-Ser kinase (EC 2.7.1.39), no gene assigned.
- H2O, water + O-Phosphohomoserine → Orthophosphate + L-Threonine in the chloroplast. O-phospho-L-homoserine phosphate-lyase (adding water;L-threonine-forming) (EC 4.2.3.1), encoded by T459_08194 or T459_17344 or lcl_AYRZ02000003.1_prot_PHT86088.1_967 or lcl_AYRZ02000006.1_prot_PHT79292.1_1718.
Subsystem: MetaCyc:L-threonine biosynthesis

- H2O, water + Phosphoenolpyruvate + Erythrose 4-phosphate ⇌ Orthophosphate + 3-Deoxy-D-arabino-heptulosonate-7-phosphate in the chloroplast. Phosphoenolpyruvate:D-erythrose-4-phosphate C-(1-carboxyvinyl)transferase (phosphate hydrolysing, 2-carboxy-2-oxoethyl-forming) (EC 2.5.1.54), encoded by lcl_AYRZ02000004.1_prot_PHT84256.1_1643.
- 3-Deoxy-D-arabino-heptulosonate-7-phosphate → Orthophosphate + 3-Dehydroquinate in the chloroplast. 2-Dehydro-3-deoxy-D-arabino-heptonate 7-phosphate phosphate-lyase (cyclyzing) (EC 4.2.3.4), encoded by T459_06199 or lcl_AYRZ02000002.1_prot_PHT91086.1_2133.
Subsystem: MetaCyc:3-dehydroquinate biosynthesis I

- alpha-D-Glucose 6-phosphate ⇌ D-Fructose 6-phosphate in the chloroplast. alpha-D-Glucose 6-phosphate ketol-isomerase (EC 5.3.1.9), encoded by T459_12781.
- 2 H+, proton + D-Mannose 6-phosphate → D-Fructose 6-phosphate in the chloroplast. D-mannose-6-phosphate aldose-ketose-isomerase (EC 5.3.1.8), encoded by Potri.004G099100 or Potri.017G115500. Evidence and GPR from Uniprot or BRENDA
Subsystem: MetaCyc:GDP-mannose biosynthesis

- alpha-D-Glucose 6-phosphate ⇌ D-Fructose 6-phosphate in the chloroplast. alpha-D-Glucose 6-phosphate ketol-isomerase (EC 5.3.1.9), encoded by T459_12781.
- Adenosine 5-triphosphate + H+, proton + beta-D-Fructose ⇌ Adenosine 5-diphosphate + D-Fructose 6-phosphate in the chloroplast. ATP:D-fructose 6-phosphotransferase (EC 2.7.1.1, 2.7.1.4), encoded by T459_06512.
Subsystem: MetaCyc:sucrose degradation III (sucrose invertase)

- 3-Dehydroquinate ⇌ H2O, water + 3-Dehydroshikimate in the chloroplast. 3-dehydroquinate hydro-lyase (EC 4.2.1.10), no gene assigned.
Subsystem: MetaCyc:gallate biosynthesis

- L-glutamic ⇌ H2O, water + H+, proton + (S)-1-pyrroline-5-carboxylate in the chloroplast. (spontaneous), no gene assigned.
- alpha-Ketoglutarate, 2-Oxoglutarate + L-Ornithine + H+, proton ⇌ Glutamate + L-glutamic in the chloroplast. L-ornithine:2-oxo-acid aminotransferase (EC 2.6.1.13), no gene assigned. Evidence and GPR from Uniprot or BRENDA
Subsystem: MetaCyc:L-proline biosynthesis III (from L-ornithine)

- L-glutamic ⇌ H2O, water + H+, proton + (S)-1-pyrroline-5-carboxylate in the chloroplast. (spontaneous), no gene assigned.
Subsystem: MetaCyc:L-proline degradation I

- Lycopene → gamma-carotene in the chloroplast. carotenoid beta-end group lyase (decyclizing) (EC 5.5.1.19), encoded by T459_18053 or lcl_AYRZ02000005.1_prot_PHT80580.1_34 or lcl_AYRZ02000010.1_prot_PHT71462.1_1964.
- gamma-carotene → beta-Carotene in the chloroplast. carotenoid beta-end group lyase (decyclizing) (EC 5.5.1.19), encoded by T459_18053 or lcl_AYRZ02000005.1_prot_PHT80580.1_34 or lcl_AYRZ02000010.1_prot_PHT71462.1_1964.
Subsystem: MetaCyc:beta-carotene biosynthesis

- Homocysteine + 5-Methyltetrahydropteroyltri-L-glutamate → L-Methionine + Tetrahydropteroyltri-L-glutamate in the chloroplast. 5-Methyltetrahydropteroyltri-L-glutamate:L-homocysteine S-methyltransferase (EC 2.1.1.14), encoded by T459_01882 or lcl_AYRZ02000010.1_prot_PHT71251.1_1753.
- Adenosine 5-triphosphate + Homoserine → Adenosine 5-diphosphate + H+, proton + O-Phosphohomoserine in the chloroplast. H-Ser kinase (EC 2.7.1.39), no gene assigned.
Subsystem: MetaCyc:L-methionine biosynthesis II

- H2O, water + Adenosylhomocysteine → Homocysteine + Adenosine in the chloroplast. S-adenosyl-L-homocysteine hydrolase (EC 3.13.2.1), encoded by Potri.001G320500 or Potri.017G059400. Evidence and GPR from Uniprot or BRENDA
- Homocysteine + 5-Methyltetrahydropteroyltri-L-glutamate → L-Methionine + Tetrahydropteroyltri-L-glutamate in the chloroplast. 5-Methyltetrahydropteroyltri-L-glutamate:L-homocysteine S-methyltransferase (EC 2.1.1.14), encoded by T459_01882 or lcl_AYRZ02000010.1_prot_PHT71251.1_1753.
Subsystem: MetaCyc:S-adenosyl-L-methionine salvage II

- O2, oxygen + 2 H+, proton + 2 Reduced ferredoxin + Zeaxanthin → H2O, water + 2 Oxidized ferredoxin + Antheraxanthin in the chloroplast. zeaxanthin,NADH:oxygen oxidoreductase (EC 1.14.15.21), no gene assigned.
- O2, oxygen + 2 H+, proton + 2 Reduced ferredoxin + Antheraxanthin → H2O, water + 2 Oxidized ferredoxin + Violaxanthin in the chloroplast. zeaxanthin,NADH:oxygen oxidoreductase (EC 1.14.15.21), no gene assigned.
Subsystem: MetaCyc:violaxanthin, antheraxanthin and zeaxanthin interconversion

- Violaxanthin ⇌ neoxanthin in the chloroplast. violaxanthin-neoxanthin isomerase (epoxide-opening) (EC 5.3.99.9), no gene assigned.
- neoxanthin ⇌ 9'-cis-Neoxanthin in the chloroplast. rxn04758 (EC 1.14.15.24), encoded by lcl_AYRZ02000003.1_prot_PHT87364.1_2243 or lcl_AYRZ02000006.1_prot_PHT78526.1_952.
Subsystem: MetaCyc:neoxanthin biosynthesis

- O2, oxygen + 9'-cis-Neoxanthin ⇌ Xanthoxin + C25-Allenic-apo-aldehyde in the chloroplast. 9'-cis-Neoxanthin:9-cis-epoxycarotenoid dioxygenase (EC 1.13.11.51), no gene assigned.
Subsystem: MetaCyc:abscisic acid biosynthesis

- O2, oxygen + 2 H+, proton + 2 Reduced ferredoxin + beta-Carotene → H2O, water + 2 Oxidized ferredoxin + beta-Cryptoxanthin in the chloroplast. beta-carotene,reduced ferredoxin [iron-sulfur] cluster:oxygen 3-oxidoreductase (EC 1.14.15.24), encoded by lcl_AYRZ02000003.1_prot_PHT87364.1_2243 or lcl_AYRZ02000006.1_prot_PHT78526.1_952.
- O2, oxygen + 2 H+, proton + 2 Reduced ferredoxin + beta-Cryptoxanthin → H2O, water + 2 Oxidized ferredoxin + Zeaxanthin in the chloroplast. beta-cryptoxanthin,reduced ferredoxin [iron-sulfur] cluster:oxygen 3-oxidoreductase (EC 1.14.15.24), encoded by lcl_AYRZ02000003.1_prot_PHT87364.1_2243 or lcl_AYRZ02000006.1_prot_PHT78526.1_952.
Subsystem: MetaCyc:zeaxanthin biosynthesis

- beta-D-glucose 6-phosphate ⇌ Glucose 1-phosphate in the chloroplast. Phosphoglucomutase (EC 5.4.2.2), encoded by T459_09238 or lcl_AYRZ02000001.1_prot_PHT94329.1_2211 or lcl_AYRZ02000001.1_prot_PHT95135.1_3017.
- 2 H+, proton + Glucose 1-phosphate ⇌ D-Glucose 6-phosphate in the chloroplast. alpha-D-glucose 1,6-phosphomutase (EC 5.4.2.2), encoded by T459_09238.
Subsystem: MetaCyc:GDP-alpha-D-glucose biosynthesis

- beta-D-glucose 6-phosphate ⇌ Glucose 1-phosphate in the chloroplast. Phosphoglucomutase (EC 5.4.2.2), encoded by T459_09238 or lcl_AYRZ02000001.1_prot_PHT94329.1_2211 or lcl_AYRZ02000001.1_prot_PHT95135.1_3017.
- 2 H+, proton + Glucose 1-phosphate ⇌ D-Glucose 6-phosphate in the chloroplast. alpha-D-glucose 1,6-phosphomutase (EC 5.4.2.2), encoded by T459_09238.
Subsystem: MetaCyc:UDP-alpha-D-glucose biosynthesis

- H+, proton + Bicarbonate ⇌ H2O, water + CO2, carbon dioxide in the chloroplast. carbonate hydro-lyase (carbon-dioxide-forming) (EC 4.2.1.1), encoded by T459_06863.
Subsystem: MetaCyc:CO2 fixation into oxaloacetate (anaplerotic)

- H+, proton + Bicarbonate ⇌ H2O, water + CO2, carbon dioxide in the chloroplast. carbonate hydro-lyase (carbon-dioxide-forming) (EC 4.2.1.1), encoded by T459_06863.
- H+, proton + Bicarbonate + Cyanate → CO2, carbon dioxide + Carbamate in the chloroplast. carbamate hydro-lyase; (EC 4.2.1.104), encoded by Potri.010G068200. Evidence and GPR from Uniprot or BRENDA
Subsystem: MetaCyc:cyanate degradation

- Adenosine 5-triphosphate + Sulfate + H+, proton → Diphosphate, Pyrophosphate + Adenosine 5-phosphosulfate in the chloroplast. ATP sulfurylase (EC 2.7.7.4), encoded by lcl_AYRZ02000003.1_prot_PHT85838.1_717 or lcl_AYRZ02000004.1_prot_PHT82618.1_5.
- 7 H+, proton + Sulfite + 6 Reduced ferredoxin → 3 H2O, water + 6 Oxidized ferredoxin + Hydrosulfide in the chloroplast. SO3 reductase (EC 1.8.7.1), encoded by T459_28151.
Subsystem: MetaCyc:assimilatory sulfate reduction IV

- Adenosine 5-triphosphate + Sulfate + H+, proton → Diphosphate, Pyrophosphate + Adenosine 5-phosphosulfate in the chloroplast. ATP sulfurylase (EC 2.7.7.4), encoded by lcl_AYRZ02000003.1_prot_PHT85838.1_717 or lcl_AYRZ02000004.1_prot_PHT82618.1_5.
Subsystem: MetaCyc:sulfate activation for sulfonation

- H2O, water + 2 Adenosine 5-triphosphate + Glutamine + Bicarbonate → 2 Adenosine 5-diphosphate + Orthophosphate + Glutamate + 2 H+, proton + Carbamoyl phosphate in the chloroplast. CBP synthase (EC 6.3.5.5), encoded by At1g29900 and At3g27740.
Subsystem: UMP synthesis

- Adenosine 5-triphosphate + Ammonia + Glutamate → Adenosine 5-diphosphate + Orthophosphate + Glutamine + H+, proton in the chloroplast. Gln synthetase (EC 6.3.1.2), encoded by T459_02814 or lcl_AYRZ02000001.1_prot_PHT94932.1_2814 or lcl_AYRZ02000005.1_prot_PHT80767.1_221 or lcl_AYRZ02000005.1_prot_PHT81885.1_1339.
Subsystem: MetaCyc:L-glutamine biosynthesis I

- Adenosine 5-triphosphate + Ammonia + Glutamate → Adenosine 5-diphosphate + Orthophosphate + Glutamine + H+, proton in the chloroplast. Gln synthetase (EC 6.3.1.2), encoded by T459_02814 or lcl_AYRZ02000001.1_prot_PHT94932.1_2814 or lcl_AYRZ02000005.1_prot_PHT80767.1_221 or lcl_AYRZ02000005.1_prot_PHT81885.1_1339.
Subsystem: glutamine synthesis

- NADH + CO2, carbon dioxide ⇌ NAD+ + Formate in the chloroplast. For dehydrogenase (EC 1.2.1.2), encoded by lcl_AYRZ02000002.1_prot_PHT91756.1_2803.
- Adenosine 5-triphosphate + Formate + 5,6,7,8-Tetrahydrofolate → Adenosine 5-diphosphate + Orthophosphate + 10-Formyltetrahydrofolate in the chloroplast. For-THF ligase (EC 6.3.4.3), encoded by lcl_AYRZ02000001.1_prot_PHT93730.1_1612.
Subsystem: THF recycling

- Adenosine 5-triphosphate + NAD+ → NADP+ + Adenosine 5-diphosphate + H+, proton in the chloroplast. NAD kinase (EC 2.7.1.23), encoded by T459_16844.
Subsystem: MetaCyc:NADP biosynthesis

- Adenosine 5-triphosphate + NAD+ → NADP+ + Adenosine 5-diphosphate + H+, proton in the chloroplast. NAD kinase (EC 2.7.1.23), encoded by T459_16844.
Subsystem: NADP synthesis

- 8 H+, proton + Nitrite + 6 Reduced ferredoxin → 2 H2O, water + Ammonia + 6 Oxidized ferredoxin in the chloroplast. Fd-NO2 reductase (EC 1.7.7.1), encoded by T459_25605 or lcl_AYRZ02000002.1_prot_PHT89822.1_869.
Subsystem: MetaCyc:nitrate reduction II (assimilatory)

- 8 H+, proton + Nitrite + 6 Reduced ferredoxin → 2 H2O, water + Ammonia + 6 Oxidized ferredoxin in the chloroplast. Fd-NO2 reductase (EC 1.7.7.1), encoded by T459_25605 or lcl_AYRZ02000002.1_prot_PHT89822.1_869.
Subsystem: nitrate assimilation

- H2O, water + Diphosphate, Pyrophosphate → 2 Orthophosphate + H+, proton in the chloroplast. inorganic PPiase (EC 3.6.1.1), no gene assigned.
Subsystem: pyrophosphate recycling

- Dihydroxyacetone phosphate + iminoaspartate → 2 H2O, water + Orthophosphate + H+, proton + quinolinate in the chloroplast. Quinolinate synthase (EC 2.5.1.72), no gene assigned.
- 2 H+, proton + 5-Phosphoribosyl 1-pyrophosphate + quinolinate → CO2, carbon dioxide + Diphosphate, Pyrophosphate + Nicotinic acid ribonucleotide in the chloroplast. quinolinic acid phosphoribosyltransferase (EC 2.4.2.19), encoded by lcl_AYRZ02000011.1_prot_PHT67229.1_50.
Subsystem: NAD synthesis

- Adenosine 5-triphosphate + D-Ribose 5-phosphate → Adenosine 5-monophosphate + H+, proton + 5-Phosphoribosyl 1-pyrophosphate in the chloroplast. R5P diphosphokinase (EC 2.7.6.1), encoded by lcl_AYRZ02000001.1_prot_PHT92932.1_814 or lcl_AYRZ02000006.1_prot_PHT78954.1_1380.
Subsystem: PRPP synthesis

- (R)-N6-lipoyl-L-lysyl-[protein] + 2-(alpha-Hydroxyethyl)thiamine diphosphate → ThPP, Thiamine pyrophosphate + (R)-N6-(S8-acetyldihydrolipoyl)-L-lysine residue in the chloroplast. Pyr dehydrogenase (EC 1.2.4.1), encoded by T459_03432 or T459_14214 or T459_19252 or T459_24462 or lcl_AYRZ02000001.1_prot_PHT95550.1_3432 or lcl_AYRZ02000005.1_prot_PHT81199.1_653.
- CoA + (R)-N6-(S8-acetyldihydrolipoyl)-L-lysine residue ⇌ [FA0705] CoA 2:0 [Acetyl coenzyme A] + (R)-N6-dihydrolipoyl-L-lysyl-(protein) in the chloroplast. DHL acetyltransferase (EC 2.3.1.12), no gene assigned.
Subsystem: pyruvate decarboxylation

- UDP-Glucose ⇌ UDP-alpha-D-galactose in the chloroplast. UDPG epimerase (EC 5.1.3.2), no gene assigned.
Subsystem: MetaCyc:UDP-alpha-D-galactose biosynthesis

- UDP-Glucose ⇌ UDP-alpha-D-galactose in the chloroplast. UDPG epimerase (EC 5.1.3.2), no gene assigned.
Subsystem: UDP-galactose synthesis

- sn-Glycerol 3-phosphate [chloroplast] + [FA0706] 16:0-acp [Hexadecanoyl-[acyl-carrier-protein]] [chloroplast] → holo-[acyl-carrier-protein] [chloroplast] + [GP1005] LPA(16:0/0:0) [chloroplastMembrane]. glycerol 3-phosphate acyltransferase (EC 2.3.1.15), no gene assigned. PMID 16774646.
- sn-Glycerol 3-phosphate [chloroplast] + [FA0706] 18:1(9Z)-acp [Oleoyl-(acyl-carrier-protein)] [chloroplast] → holo-[acyl-carrier-protein] [chloroplast] + [GP1005] LPA(18:1(9Z)/0:0), prokaryotic [chloroplastMembrane]. glycerol 3-phosphate acyltransferase (EC 2.3.1.15), no gene assigned. PMID 16774646.
Subsystem: lysophosphatidic acid synthesis, chloroplast